One subsystem of AGORA2 Salmonella enterica subsp enterica serovar Newport str SH111077, a genome-scale metabolic model of Salmonella enterica subsp enterica serovar Newport str SH111077, version 2.01: 3 reactions and 2 genes.

1. 3-Hydroxy-OPC4-CoA :NAD+ Oxidoreductase
   3-Hydroxy-OPC4-CoA + NAD+ <=> 3-Oxo-OPC4-CoA + H+ + NADH  (cytosol)
   Genes: G206_RS37850 or G206_RS44910

2. 3-Hydroxy-OPC6-CoA:NAD+ Oxidoreductase
   3-Hydroxy-OPC6-CoA + NAD+ <=> 3-Oxo-OPC6-CoA + H+ + NADH  (cytosol)
   Genes: G206_RS44910 or G206_RS37850

3. 3-Hydroxy-OPC8-CoA:NAD+ Oxidoreductase
   3-Hydroxy-OPC8-CoA + NAD+ <=> 3-Oxo-OPC8-CoA + H+ + NADH  (cytosol)
   Genes: G206_RS37850 or G206_RS44910

Genes: G206_RS37850, G206_RS44910

Subsystem: Fatty acid biosynthesis